One subsystem of BiGGr 562_58149, a genome-scale metabolic model of Escherichia coli (genome 562.58149): 18 reactions and 20 genes.
The model file names no subsystems; reactions are grouped by the subsystem or pathway that their identifiers have in BiGG, VMH, KEGG or MetaCyc, so a group may be only a fragment of its pathway.

reaction | equation | compartment | EC | gene rule | PMID
L-threonine dehydrogenase | NAD(1-) + L-threonine zwitterion => L-2-amino-3-oxobutanoic acid + hydron + NADH(2-) | cytosol | 1.1.1.103 | HGMBMBNG_00091 or HGMBMBNG_00120 | -
glycine C-acetyltransferase | acetyl-CoA(4-) + glycine <=> L-2-amino-3-oxobutanoic acid + coenzyme A(4-) | cytosol | 2.3.1.29, 2.3.1.37 | HGMBMBNG_00757 | -
(S)-alpha-hydroxyglutarate dehydrogenase | (S)-2-hydroxyglutarate(2-) + NAD(1-) <=> 2-oxoglutarate(2-) + hydron + NADH(2-) | cytosol | 1.1.1.272, 1.1.1.399, 1.1.1. | HGMBMBNG_00830 | -
(R)-alpha-hydroxyglutarate dehydrogenase | NAD(1-) + (R)-2-hydroxyglutarate(2-) <=> 2-oxoglutarate(2-) + hydron + NADH(2-) | cytosol | - | HGMBMBNG_00830 | -
L-serine dehydrogenase | NADP(3-) + L-serine <=> L-3-oxoalanine zwitterion + hydron + NADPH(4-) | cytosol | 1.1.1.276 | HGMBMBNG_02195 | -
D-serine dehydrogenase | NADP(3-) + D-serine <=> L-3-oxoalanine zwitterion + hydron + NADPH(4-) | cytosol | - | HGMBMBNG_02195 | -
glycerate kinase | ATP(4-) + D-glycerate => 2-phosphonato-D-glycerate(3-) + ADP(3-) + hydron | cytosol | 2.7.1.165, 2.7.1.31 | HGMBMBNG_00616 | -
phospho-L-serine phosphatase (periplasmic) | water + O-phosphonato-L-serine(2-) => hydrogenphosphate + L-serine | periplasm | 3.1.3.3 | HGMBMBNG_04106 or HGMBMBNG_03413 | -
sarcosine oxidase | water + dioxygen + sarcosine => formaldehyde + glycine + hydrogen peroxide | cytosol | 1.5.3.1 | HGMBMBNG_02658 | -
glycine hydroxymethyltransferase, reversible | L-serine + (6S)-5,6,7,8-tetrahydrofolate(2-) <=> glycine + water + (6R)-5,10-methylenetetrahydrofolate(2-) | cytosol | 2.1.2.1 | HGMBMBNG_01195 | -
4-hydroxy-L-threonine aldolase | 4-hydroxy-L-threonine <=> (Z)-1,2-ethenediol + glycine | cytosol | - | HGMBMBNG_02906 | -
N-methyltryptophan oxidase | 3-(1H-indol-3-yl)-2-(methylamino)propanoic acid + water + dioxygen => formaldehyde + hydrogen peroxide + L-tryptophan zwitterion | cytosol | 1.5.3.2 | HGMBMBNG_02658 | -
phosphoglycerate dehydrogenase | 3-phosphonato-D-glycerate(3-) + NAD(1-) => 3-phosphonatooxypyruvate(3-) + hydron + NADH(2-) | cytosol | 1.1.1.95 | HGMBMBNG_00830 | -
phosphoserine transaminase | 3-phosphonatooxypyruvate(3-) + L-glutamate(1-) => 2-oxoglutarate(2-) + O-phosphonato-L-serine(2-) | cytosol | 2.6.1.52 | HGMBMBNG_02869 | -
phosphoserine phosphatase (L-serine) | water + O-phosphonato-L-serine(2-) => hydrogenphosphate + L-serine | cytosol | 3.1.3.3 | HGMBMBNG_03764 | -
L-serine deaminase | L-serine => ammonium + pyruvate | cytosol | 4.3.1.15, 4.3.1.17, 4.3.1.19 | HGMBMBNG_00625 or HGMBMBNG_01947 or HGMBMBNG_00967 or HGMBMBNG_04504 or HGMBMBNG_00620 | -
D-serine deaminase | D-serine => ammonium + pyruvate | cytosol | 4.3.1.18 | HGMBMBNG_01381 | -
S-2-hydroxyglutarate oxidase | (S)-2-hydroxyglutarate(2-) + dioxygen => 2-oxoglutarate(2-) + hydrogen peroxide | cytosol | - | HGMBMBNG_01111 | -

Subsystem: Glycine and Serine Metabolism